Exchange and demand reactions in Clostridium perfringens
Subsystem of 1502.0 (lanl/friendlyNets), a genome-scale metabolic model of Clostridium perfringens. It holds 88 reactions.

Boundary reactions, extracellular space, both ways: H+; Nitrite; Galactose; Pb; PPi; Salicin; Cd2+; Cbl; L-Lysine; Cadaverine; GLUM; D-Fructose; Ca2+; Cu2+; D-Mannitol; (R)-3-Hydroxybutanoate; L-Arginine; Ornithine; Maltose; K+; Nicotinamide ribonucleotide; Glycerol; Phosphate; Zn2+; Deoxycytidine; Sucrose; Dulcose; L-Glutamate; GABA; Spermidine; Ferrichrome; L-Aspartate; N-Acetyl-D-glucosamine; L-Alanine; Gly-Cys; Ursin; LACT; Putrescine; XAN; Riboflavin; Citrate; fe3; Sorbitol; D-Alanine; D-Mannose; Fe2+; Na+; L-Tryptophan; Co2+; Hg2+; Aminoethanol; D-Glucose; Fe(III)dicitrate; Nitrate; TRHL; D-Ribose; HYXN; Mg; Sulfate; BIOT; L-Ascorbate; Vitamin B12; Uracil; CELB; Calomide; Cl-; H2O; O2; CO2; Enterobactin; Fe-enterochlin.

Boundary reactions, cytosol, leaves the system: Biomass; glycogen(n-1); S-Adenosyl-4-methylthio-2-oxobutanoate.

Boundary reactions, extracellular space, enters the system: Thiamin; Mn2+; Folate; Gly-Met; Ala-Leu; Ala-His; 8-Amino-7-oxononanoate; Heme; Dephospho-CoA; L-Isoleucine; L-Valine; S-Adenosyl-L-methionine; 1,2-Diacyl-sn-glycerol dioctadecanoyl.

Boundary reactions, extracellular space, leaves the system: 7-8-Diaminononanoate.